Model Exported from COBRA Toolbox (emilpaulitz/PCM): Histidine metabolism
Organism: an organism or community that the file does not name
15 reactions and 8 genes.

1. 1-(5-phospho-D-ribosyl)-ATP:diphosphate phospho-alpha-D-ribosyl-transferase (R01071_EXP_1), EC 2.4.2.17
   Diphosphate, Pyrophosphate + 1-(5-Phospho-D-ribosyl)-ATP + 3.83395 prot_G00243 => Adenosine 5-triphosphate + 6 H+, proton + 5-Phosphoribosyl 1-pyrophosphate  (chloroplast)
   Genes: ATShahdara_1G18540

2. 1-(5-phospho-D-ribosyl)-ATP:diphosphate phospho-alpha-D-ribosyl-transferase (reversible) (R01071_REV_EXP_1), EC 2.4.2.17
   Adenosine 5-triphosphate + 6 H+, proton + 5-Phosphoribosyl 1-pyrophosphate + 3.83395 prot_G00243 => Diphosphate, Pyrophosphate + 1-(5-Phospho-D-ribosyl)-ATP  (chloroplast)
   Genes: ATShahdara_1G18540

3. 1-(5-phospho-D-ribosyl)-ATP:diphosphate phospho-alpha-D-ribosyl-transferase (R01071_EXP_2), EC 2.4.2.17
   Diphosphate, Pyrophosphate + 1-(5-Phospho-D-ribosyl)-ATP + 3.81934 prot_G00027 => Adenosine 5-triphosphate + 6 H+, proton + 5-Phosphoribosyl 1-pyrophosphate  (chloroplast)
   Genes: ATShahdara_1G52400

4. 1-(5-phospho-D-ribosyl)-ATP:diphosphate phospho-alpha-D-ribosyl-transferase (reversible) (R01071_REV_EXP_2), EC 2.4.2.17
   Adenosine 5-triphosphate + 6 H+, proton + 5-Phosphoribosyl 1-pyrophosphate + 3.81934 prot_G00027 => Diphosphate, Pyrophosphate + 1-(5-Phospho-D-ribosyl)-ATP  (chloroplast)
   Genes: ATShahdara_1G52400

5. Phosphoribosyl-ATP pyrophosphohydrolase (R04035), EC 3.6.1.31
   H2O, water + 1-(5-Phospho-D-ribosyl)-ATP + 0.0140483 prot_G00154 => Diphosphate, Pyrophosphate + 3 H+, proton + Phosphoribosyl-AMP  (chloroplast)
   Genes: ATShahdara_1G38430

6. 5-Amino-2-oxopentanoate:2-oxoglutarate aminotransferase (R03243_EXP_1), EC 2.6.1.9
   alpha-Ketoglutarate, 2-Oxoglutarate + H+, proton + L-Histidinol phosphate + 0.0235844 prot_G00110 => Glutamate + 3-(Imidazol-4-yl)-2-oxopropyl phosphate  (chloroplast)
   Genes: ATShahdara_1G64260

7. 5-Amino-2-oxopentanoate:2-oxoglutarate aminotransferase (reversible) (R03243_REV_EXP_1), EC 2.6.1.9
   Glutamate + 3-(Imidazol-4-yl)-2-oxopropyl phosphate + 0.00324095 prot_G00110 => alpha-Ketoglutarate, 2-Oxoglutarate + H+, proton + L-Histidinol phosphate  (chloroplast)
   Genes: ATShahdara_1G64260

8. 5-Amino-2-oxopentanoate:2-oxoglutarate aminotransferase (R03243_EXP_2), EC 2.6.1.9
   alpha-Ketoglutarate, 2-Oxoglutarate + H+, proton + L-Histidinol phosphate + 0.0254903 prot_G01556 => Glutamate + 3-(Imidazol-4-yl)-2-oxopropyl phosphate  (chloroplast)
   Genes: ATShahdara_5G18650

9. 5-Amino-2-oxopentanoate:2-oxoglutarate aminotransferase (reversible) (R03243_REV_EXP_2), EC 2.6.1.9
   Glutamate + 3-(Imidazol-4-yl)-2-oxopropyl phosphate + 0.00350287 prot_G01556 => alpha-Ketoglutarate, 2-Oxoglutarate + H+, proton + L-Histidinol phosphate  (chloroplast)
   Genes: ATShahdara_5G18650

10. L-histidinol-phosphate phosphohydrolase (R03013), EC 3.1.3.15
   H2O, water + L-Histidinol phosphate + 0.447731 prot_standard => Orthophosphate + 2 H+, proton + L-histidinol  (chloroplast)

11. 1-(5-phospho-D-ribosyl)-AMP 1,6-hydrolase (R04037), EC 3.5.4.19
   H2O, water + Phosphoribosyl-AMP + 0.745932 prot_G00154 => 5-(5-Phospho-D-ribosylaminoformimino)-1-(5-phosphoribosyl)-imidazole-4-carboxamide  (chloroplast)
   Genes: ATShahdara_1G38430

12. N-(5'-phospho-D-ribosylformimino)-5-amino-1- (5''-phospho-D-ribosyl)-4-imidazolecarboxamide ketol-isomerase; (R04640), EC 5.3.1.16
   5-(5-Phospho-D-ribosylaminoformimino)-1-(5-phosphoribosyl)-imidazole-4-carboxamide + 0.447731 prot_standard => N-(5'-Phospho-D-1'-ribulosylformimino)-5-amino-1-(5''-phospho-D-ribosyl)-4-imidazolecarboxamide  (chloroplast)

13. 5-[(5-phospho-1-deoxy-D-ribulos-1-ylamino)methylideneamino]-1-(5-phospho-beta-D-ribosyl)imidazole-4-carboxamide D-erythro-1-(imidazol-4-yl)glycerol 3-phosphate-lyase (L-glutamine-hydrolysing; 5-amino-1-(5-phospho-beta-D-ribosyl)imidazole-4-carboxamide-forming) (R04558), EC 4.3.2.10
   Glutamine + N-(5'-Phospho-D-1'-ribulosylformimino)-5-amino-1-(5''-phospho-D-ribosyl)-4-imidazolecarboxamide + 1.81741 prot_G01071 => Glutamate + 3 H+, proton + D-erythro-1-(Imidazol-4-yl)glycerol 3-phosphate + 5-amino-1-(5-phospho-D-ribosyl)imidazole-4-carboxamide  (chloroplast)
   Genes: ATShahdara_4G33840

14. D-erythro-1-(Imidazol-4-yl)glycerol 3-phosphate hydro-lyase (R03457_EXP_1), EC 4.2.1.19
   D-erythro-1-(Imidazol-4-yl)glycerol 3-phosphate + 0.00811194 prot_G00824 => H2O, water + 3-(Imidazol-4-yl)-2-oxopropyl phosphate  (chloroplast)
   Genes: ATShahdara_3G31720

15. D-erythro-1-(Imidazol-4-yl)glycerol 3-phosphate hydro-lyase (R03457_EXP_2), EC 4.2.1.19
   D-erythro-1-(Imidazol-4-yl)glycerol 3-phosphate + 0.00682722 prot_G01158 => H2O, water + 3-(Imidazol-4-yl)-2-oxopropyl phosphate  (chloroplast)
   Genes: ATShahdara_4G21990